Stanieria-Cyanosphaera (paromita98/RECONSTRUCTION-OF-GENOME-SCALE-METABOLIC-MODEL): ethanol degradation IV
Organism: Stanieria cyanosphaera
30 reactions and 2 genes.

1. hydrogen-peroxide:hydrogen-peroxide oxidoreductase, EC 1.11.1.6, 1.11.1.21
   2 H2O2 → 2 H2O + O2  (cytosol)

2. 2,5-dioxopentanoate:NADP+ 5-oxidoreductase, EC 1.2.1.26
   H2O + NADP + 2,5-Dioxopentanoate ⇌ 2 H+ + 2-Oxoglutarate + NADPH  (cytosol)
   Genes: NC_019748_1_2866264_2867790

3. methanol:hydrogen-peroxide oxidoreductase, EC 1.11.1.6, 1.11.1.21
   H2O2 + Methanol → 2 H2O + Formaldehyde  (cytosol)

4. Acetaldehyde:NAD+ oxidoreductase, EC 1.2.1.3, 1.1.1.70
   H2O + NAD + Acetaldehyde → 2 H+ + NADH + Acetate  (cytosol)
   Genes: NC_019748_1_2866264_2867790

5. Acetate:CoA ligase (AMP-forming), EC 6.2.1.1
   ATP + CoA + Acetate → PPi + H+ + AMP + Acetyl-CoA  (cytosol)
   Genes: NC_019748_1_3292701_3294653

6. ATP:acetate adenylyltransferase, EC 6.2.1.1
   ATP + Acetate → PPi + Acetyl adenylate  (cytosol)
   Genes: NC_019748_1_3292701_3294653

7. acetyl adenylate:CoA acetyltransferase, EC 6.2.1.1
   CoA + Acetyl adenylate → H+ + AMP + Acetyl-CoA  (cytosol)
   Genes: NC_019748_1_3292701_3294653

8. 3-aminopropanal:NAD+ oxidoreductase, EC 1.2.1.3, 1.1.1.70
   2 H+ + NADH + beta-Alanine ⇌ H2O + NAD + 3-Aminopropanal  (cytosol)
   Genes: NC_019748_1_2866264_2867790

9. D-Glyceraldehyde:NAD+ oxidoreductase, EC 1.2.1.3, 1.1.1.70
   H2O + NAD + D-Glyceraldehyde → 2 H+ + NADH + Glycerate  (cytosol)
   Genes: NC_019748_1_2866264_2867790

10. 4-Aminobutyraldehyde:NAD+ oxidoreductase, EC 1.2.1.3, 1.1.1.70
   H2O + NADP + 4-Aminobutanal → 2 H+ + NADPH + GABA  (cytosol)
   Genes: NC_019748_1_2866264_2867790

11. 4-aminobutanal:NAD+ 1-oxidoreductase, EC 1.2.1.3, 1.1.1.70
   H2O + NAD + 4-Aminobutanal → 2 H+ + NADH + GABA  (cytosol)
   Genes: NC_019748_1_2866264_2867790

12. Hydorogen-peroxide:hydrogen-peroxide oxidoreductase, EC 1.11.1.6
   3 O2 + 2 3-Hydroxyanthranilate → 3 H2O2 + Cinnavalininate  (cytosol)

13. Indole-3-acetaldehyde:NAD+ oxidoreductase, EC 1.2.1.3, 1.1.1.70
   H2O + NAD + Indoleacetaldehyde ⇌ 2 H+ + NADH + Indoleacetate  (cytosol)
   Genes: NC_019748_1_2866264_2867790

14. 2-Propyn-1-al:NAD+ oxidoreductase, EC 1.2.1.3, 1.1.1.70
   H2O + NAD + 2-Propyn-1-al ⇌ 2 H+ + NADH + Propynoate  (cytosol)
   Genes: NC_019748_1_2866264_2867790

15. D-Glucuronolactone:NAD+ oxidoreductase, EC 1.2.1.3, 1.1.1.70
   2 H2O + NAD + Glucurone → 3 H+ + NADH + D-Glucarate  (cytosol)
   Genes: NC_019748_1_2866264_2867790

16. 4-Trimethylammoniobutanal:NAD+ 1-oxidoreductase, EC 1.2.1.47
   H2O + NAD + 4-Trimethylammoniobutanal ⇌ 2 H+ + NADH + gamma-butyrobetaine  (cytosol)
   Genes: NC_019748_1_2866264_2867790

17. 3,4-Dihydroxyphenylacetaldehyde:NAD+ oxidoreductase, EC 1.2.1.3, 1.1.1.70
   H2O + NAD + Protocatechuatealdehyde ⇌ 2 H+ + NADH + Homoprotocatechuate  (cytosol)
   Genes: NC_019748_1_2866264_2867790

18. (S)-Methylmalonate semialdehyde:NAD+ oxidoreductase, EC 1.2.1.3, 1.1.1.70
   H2O + NAD + 3-Oxo-2-methylpropanoate ⇌ 2 H+ + NADH + Methylmalonate  (cytosol)
   Genes: NC_019748_1_2866264_2867790

19. Imidazole acetaldehyde:NAD+ oxidoreductase, EC 1.2.1.3, 1.1.1.70
   H2O + NAD + Imidazole acetaldehyde ⇌ 2 H+ + NADH + 4-Imidazoleacetate  (cytosol)
   Genes: NC_019748_1_2866264_2867790

20. 3alpha,7alpha-Dihydroxy-5beta-cholestan-26-al:NAD+ oxidoreductase, EC 1.2.1.3, 1.1.1.70
   H2O + NAD + 3alpha,7alpha-Dihydroxy-5beta-cholestan-26-al ⇌ 2 H+ + NADH + 3alpha,7alpha-Dihydroxy-5beta-cholestanate  (cytosol)
   Genes: NC_019748_1_2866264_2867790

21. 3,4-Dihydroxymandelaldehyde:NAD+ oxidoreductase, EC 1.2.1.3, 1.1.1.70
   H2O + NAD + 3,4-Dihydroxymandelaldehyde ⇌ 2 H+ + NADH + Dihydroxymandelic acid  (cytosol)
   Genes: NC_019748_1_2866264_2867790

22. 3-Methoxy-4-hydroxyphenylglycolaldehyde:NAD+ oxidoreductase, EC 1.2.1.3, 1.1.1.70
   H2O + NAD + 3-Methoxy-4-hydroxyphenylglycolaldehyde ⇌ 2 H+ + NADH + Vanillylmandelic acid  (cytosol)
   Genes: NC_019748_1_2866264_2867790

23. 5-Hydroxyindoleacetaldehyde:NAD+ oxidoreductase, EC 1.2.1.3, 1.1.1.70
   H2O + NAD + 5-Hydroxyindoleacetaldehyde ⇌ 2 H+ + NADH + 5-Hydroxyindoleacetate  (cytosol)
   Genes: NC_019748_1_2866264_2867790

24. N4-Acetylaminobutanal:NAD+ oxidoreductase, EC 1.2.1.3, 1.1.1.70
   H2O + NAD + N4-Acetylaminobutanal ⇌ 2 H+ + NADH + 4-Acetamidobutanoate  (cytosol)
   Genes: NC_019748_1_2866264_2867790

25. Chloroacetaldehyde:NAD+ oxidoreductase, EC 1.2.1.3, 1.1.1.70
   H2O + NAD + 2-Chloroethanal ⇌ 2 H+ + NADH + Chloroacetic acid  (cytosol)
   Genes: NC_019748_1_2866264_2867790

26. Aldehyde:NAD+ oxidoreductase, EC 1.2.1.3, 1.1.1.70
   H2O + NAD + Perillaldehyde ⇌ 2 H+ + NADH + Perillic acid  (cytosol)
   Genes: NC_019748_1_2866264_2867790

27. 1-octanal dehydrogenase (NAD+), EC 1.2.1.3, 1.1.1.70
   H2O + NAD + octanal ⇌ 2 H+ + NADH + octanoate  (cytosol)
   Genes: NC_019748_1_2866264_2867790

28. fatty aldehyde dehydrogenase, EC 1.2.1.3, 1.1.1.70
   H2O + NAD + 1-Octanal ⇌ 2 H+ + NADH + octanoate  (cytosol)
   Genes: NC_019748_1_2866264_2867790

29. Hydorogen-peroxide:hydrogen-peroxide oxidoreductase, EC 1.11.1.6, 1.11.1.21
   4 O2 + 2 3-Hydroxyanthranilate → 2 H+ + 2 H2O2 + 2 O2- + Cinnavalininate  (cytosol)

30. 3-Butyn-1-al:NAD+ oxidoreductase, EC 1.2.1.3, 1.1.1.70
   H2O + NAD + 3-Butyn-1-al ⇌ 2 H+ + NADH + 3-Butynoate  (cytosol)
   Genes: NC_019748_1_2866264_2867790